NAD Metabolism in Bacteroides plebeius DSM 17135
Subsystem of EMBL GEMs Bacteroides plebeius DSM 17135, a genome-scale metabolic model of Bacteroides plebeius DSM 17135. It holds 4 reactions and 4 genes.
The model file names no subsystems; reactions are grouped by the subsystem or pathway that their identifiers have in BiGG, VMH, KEGG or MetaCyc, so a group may be only a fragment of its pathway.

1. Nicotinate-mononucleotide adenylyltransferase (NADS2), EC 6.3.5.1
   ATP + Deamino-NAD+ + L-Glutamine + H2O -> AMP + L-Glutamate + H+ + NAD+ + Diphosphate  (cytosol)
   Genes: BACPLE_RS12280 [WP_007562390_1]

2. Purine nucleoside phosphorylase (PNP), EC 2.4.2.1
   Phosphate + N Ribosylnicotinamide C11H15N2O5 <-> H+ + Nicotinamide + Alpha-D-Ribose 1-phosphate  (cytosol)
   Genes: BACPLE_RS07945 [WP_007560645_1]

3. Nucleotide phosphatase (NP1), EC 2.4.2.1
   H+ + Nicotinate + Alpha-D-Ribose 1-phosphate -> Phosphate + Nicotinate D-ribonucleoside  (cytosol)
   Genes: BACPLE_RS07945 [WP_007560645_1]

4. Nicotinate D-ribonucleotide synthase (ATP) (NICRNS), EC 2.7.1.173
   ATP + Nicotinate D-ribonucleoside -> ADP + H+ + Nicotinate D-ribonucleotide  (cytosol)
   Genes: WP_007557748.1 or BACPLE_RS00205 [WP_040312299_1]